# Cardiolipin Biosynthesis CL(i-12:0/i-15:0/i-19:0/i-20:0) (SMP0052279, PW053187)

Organism: Homo sapiens
Category: Disease

## Description
Cardiolipin (CL) is an important component of the inner mitochondrial membrane where it constitutes about 20% of the total lipid composition. It is essential for the optimal function of numerous enzymes that are involved in mitochondrial energy metabolism. (Wikipedia) Cardiolipin biosynthesis occurs mainly in the mitochondria, but there also exists an alternative synthesis route for CDP-diacylglycerol that takes place in the endoplasmic reticulum. This second route may supplement this pathway. All membrane-localized enzymes are coloured dark green in the image. First, dihydroxyacetone phosphate (or glycerone phosphate) from glycolysis is used by the cytosolic enzyme glycerol-3-phosphate dehydrogenase [NAD(+)] to synthesize sn-glycerol 3-phosphate. Second, the mitochondrial outer membrane enzyme glycerol-3-phosphate acyltransferase esterifies an acyl-group to the sn-1 position of sn-glycerol 3-phosphate to form 1-acyl-sn-glycerol 3-phosphate (lysophosphatidic acid or LPA). Third, the enzyme 1-acyl-sn-glycerol-3-phosphate acyltransferase converts LPA into phosphatidic acid (PA or 1,2-diacyl-sn-glycerol 3-phosphate) by esterifying an acyl-group to the sn-2 position of the glycerol backbone. PA is then transferred to the inner mitochondrial membrane to continue cardiolipin synthesis. Fourth, magnesium-dependent phosphatidate cytidylyltransferase catalyzes the conversion of PA into CDP-diacylglycerol. Fifth, CDP-diacylglycerol--glycerol-3-phosphate 3-phosphatidyltransferase synthesizes phosphatidylglycerophosphate (PGP). Sixth, phosphatidylglycerophosphatase and protein-tyrosine phosphatase dephosphorylates PGP to form phosphatidylglycerol (PG). Last, cardiolipin synthase catalyzes the synthesis of cardiolipin by transferring a phosphatidyl group from a second CDP-diacylglycerol to PG. It requires a divalent metal cation cofactor. Newly synthesized cardiolipins undergo remodeling, a process carried out by the enzyme tafazzin. A mutated tafazzin gene disrupts this post-synthetic remodeling and causes Barth syndrome (BTHS), an X-linked human disease (PMID: 16973164). BTHS patients seem to lack acyl specificity and consequently, many potential cardiolipin species can exist (PMID: 16226238).

## Reactions and transport
1. NADH + Dihydroxyacetone phosphate + Hydrogen Ion => NAD + Glycerol 3-phosphate; catalyst: Glycerol-3-phosphate dehydrogenase [NAD(+)], cytoplasmic (GPD1)
2. Isododecanoyl-CoA + Glycerol 3-phosphate => Coenzyme A + LPA(i-12:0/0:0); catalyst: Glycerol-3-phosphate acyltransferase 1, mitochondrial (GPAM)
3. LPA(i-12:0/0:0) + Isopentadecanoyl-CoA => Coenzyme A + PA(i-12:0/i-15:0); catalyst: 1-acyl-sn-glycerol-3-phosphate acyltransferase epsilon (AGPAT5)
4. Cytidine triphosphate + PA(i-12:0/i-15:0) => Pyrophosphate + CDP-DG(i-12:0/i-15:0); catalyst: Phosphatidate cytidylyltransferase 2 (CDS2); EC 2.7.7.41
5. Glycerol 3-phosphate + CDP-DG(i-12:0/i-15:0) => PGP(i-12:0/i-15:0) + Cytidine monophosphate; catalyst: CDP-diacylglycerol--glycerol-3-phosphate 3-phosphatidyltransferase, mitochondrial (PGS1); EC 2.7.8.5
6. PGP(i-12:0/i-15:0) + Water => PG(i-12:0/i-15:0) + Phosphate; catalyst: Phosphatidylglycerophosphatase and protein-tyrosine phosphatase 1 (PTPMT1)
7. PG(i-12:0/i-15:0) + CDP-DG(i-19:0/i-20:0) => Cytidine monophosphate + CL(i-12:0/i-15:0/i-19:0/i-20:0); catalyst: Cardiolipin synthase (CRLS1)

## Linked pathways
Glycolysis via Dihydroxyacetone phosphate

## Proteins
Phosphatidate cytidylyltransferase 2 (CDS2, O95674); Cardiolipin synthase (CRLS1, Q9UJA2); CDP-diacylglycerol--glycerol-3-phosphate 3-phosphatidyltransferase, mitochondrial (PGS1, Q32NB8); Glycerol-3-phosphate acyltransferase 1, mitochondrial (GPAM, Q9HCL2); Glycerol-3-phosphate dehydrogenase [NAD(+)], cytoplasmic (GPD1, P21695); Phosphatidylglycerophosphatase and protein-tyrosine phosphatase 1 (PTPMT1, Q8WUK0); 1-acyl-sn-glycerol-3-phosphate acyltransferase epsilon (AGPAT5, Q9NUQ2)

## Metabolites
CDP-DG(i-12:0/i-15:0); CDP-DG(i-19:0/i-20:0); CL(i-12:0/i-15:0/i-19:0/i-20:0); Coenzyme A; Cytidine monophosphate; Cytidine triphosphate; Dihydroxyacetone phosphate; Glycerol 3-phosphate; Hydrogen Ion; Isododecanoyl-CoA; Isopentadecanoyl-CoA; LPA(i-12:0/0:0); NAD; NADH; PA(i-12:0/i-15:0); PG(i-12:0/i-15:0); PGP(i-12:0/i-15:0); Phosphate; Pyrophosphate; Water

## References
PMID 16678169, PMID 21173190, PMID 22409430, PMID 18238778, PMID 16460752, PMID 24549054, PMID 7772607, PMID 14702039, PMID 17974005